TRANSPORT, EXTRACELLULAR in an organism or community that the file does not name (part 3 of 6)
Subsystem of AUG15_reduced_model_CF_WT_P4_Bio143 (LewisLabUCSD/iCHO3K), a genome-scale metabolic model of an organism or community that the file does not name. It holds 861 reactions and 196 genes.

reaction | equation | compartment | EC | gene rule | PMID
L-cysteine transport via diffusion (extracellular to cytosol) | l-cysteine [extracellular space] <=> l-cysteine [cytosol] | several | - | Slc43a2 | -
L-serine/L-cysteine Na-dependent exchange (Ser-L in) | l-cysteine [cytosol] + sodium [extracellular space] + l-serine [extracellular space] => l-serine [cytosol] + l-cysteine [extracellular space] + sodium [cytosol] | several | - | Slc1a5 | -
L-serine/L-cysteine Na-dependent exchange (Cys-L in) | l-serine [cytosol] + l-cysteine [extracellular space] + sodium [extracellular space] => l-cysteine [cytosol] + sodium [cytosol] + l-serine [extracellular space] | several | - | Slc1a5 | -
L-cysteine/L-threonine Na-dependent exchange (Thr-L in) | l-cysteine [cytosol] + sodium [extracellular space] + l-threonine [extracellular space] => l-threonine [cytosol] + l-cysteine [extracellular space] + sodium [cytosol] | several | - | Slc1a5 | -
L-cysteine/L-threonine Na-dependent exchange (Cys-L in) | l-threonine [cytosol] + l-cysteine [extracellular space] + sodium [extracellular space] => l-cysteine [cytosol] + sodium [cytosol] + l-threonine [extracellular space] | several | - | Slc1a5 | -
Amino Acid-Polyamine-Organocation (APC) TCDB:2.A.3.8.1 | l-cysteine [cytosol] + l-serine [extracellular space] <=> l-serine [cytosol] + l-cysteine [extracellular space] | several | - | Slc7a5 | -
Amino Acid-Polyamine-Organocation (APC) TCDB:2.A.3.8.1 | l-cysteine [cytosol] + l-tryptophan [extracellular space] <=> l-tryptophan [cytosol] + l-cysteine [extracellular space] | several | - | Slc7a5 | -
Amino Acid-Polyamine-Organocation (APC) TCDB:2.A.3.8.1 | l-cysteine [cytosol] + l-tyrosine [extracellular space] <=> l-tyrosine [cytosol] + l-cysteine [extracellular space] | several | - | Slc7a5 | -
Amino Acid-Polyamine-Organocation (APC) TCDB:2.A.3.8.1 | l-leucine [cytosol] + l-cysteine [extracellular space] <=> l-cysteine [cytosol] + l-leucine [extracellular space] | several | - | Slc7a5 and Slc3a2 | -
Amino Acid-Polyamine-Organocation (APC) TCDB:2.A.3.8.1 | l-proline [cytosol] + l-cysteine [extracellular space] <=> l-cysteine [cytosol] + l-proline [extracellular space] | several | - | Slc7a5 and Slc3a2 | -
Amino Acid-Polyamine-Organocation (APC) TCDB:2.A.3.8.1 | l-valine [cytosol] + l-cysteine [extracellular space] <=> l-cysteine [cytosol] + l-valine [extracellular space] | several | - | Slc7a5 and Slc3a2 | -
Amino Acid-Polyamine-Organocation (APC) TCDB:2.A.3.8.1 | l-threonine [cytosol] + l-cysteine [extracellular space] <=> l-cysteine [cytosol] + l-threonine [extracellular space] | several | - | Slc7a5 and Slc3a2 | -
Amino Acid-Polyamine-Organocation (APC) TCDB:2.A.3.8.1 | l-homoserine [cytosol] + l-cysteine [extracellular space] <=> l-cysteine [cytosol] + l-homoserine [extracellular space] | several | - | Slc7a5 and Slc3a2 | -
Amino Acid-Polyamine-Organocation (APC) TCDB:2.A.3.8.1 | l-isoleucine [cytosol] + l-cysteine [extracellular space] <=> l-cysteine [cytosol] + l-isoleucine [extracellular space] | several | - | Slc7a5 and Slc3a2 | -
Y+LAT2 Utilized transport | l-cysteine [cytosol] + glycine [extracellular space] + sodium [extracellular space] => glycine [cytosol] + l-cysteine [extracellular space] + sodium [cytosol] | several | - | Slc7a6 and Slc3a2 | -
Y+LAT2 Utilized transport | glycine [cytosol] + l-cysteine [extracellular space] + sodium [extracellular space] => l-cysteine [cytosol] + glycine [extracellular space] + sodium [cytosol] | several | - | Slc7a6 and Slc3a2 | -
Y+LAT2 Utilized transport | l-cysteine [cytosol] + sodium [extracellular space] + l-methionine [extracellular space] => l-methionine [cytosol] + l-cysteine [extracellular space] + sodium [cytosol] | several | - | Slc7a6 and Slc3a2 | -
Y+LAT2 Utilized transport | l-methionine [cytosol] + l-cysteine [extracellular space] + sodium [extracellular space] => l-cysteine [cytosol] + sodium [cytosol] + l-methionine [extracellular space] | several | - | Slc7a6 and Slc3a2 | -
Y+LAT2 Utilized transport | l-cysteine [cytosol] + sodium [extracellular space] + l-tryptophan [extracellular space] => l-tryptophan [cytosol] + l-cysteine [extracellular space] + sodium [cytosol] | several | - | Slc7a6 and Slc3a2 | -
Y+LAT2 Utilized transport | l-tryptophan [cytosol] + l-cysteine [extracellular space] + sodium [extracellular space] => l-cysteine [cytosol] + sodium [cytosol] + l-tryptophan [extracellular space] | several | - | Slc7a6 and Slc3a2 | -
Y+LAT2 Utilized transport | l-cysteine [cytosol] + sodium [extracellular space] + l-phenylalanine [extracellular space] => l-phenylalanine [cytosol] + l-cysteine [extracellular space] + sodium [cytosol] | several | - | Slc7a6 and Slc3a2 | -
Y+LAT2 Utilized transport | l-phenylalanine [cytosol] + l-cysteine [extracellular space] + sodium [extracellular space] => l-cysteine [cytosol] + sodium [cytosol] + l-phenylalanine [extracellular space] | several | - | Slc7a6 and Slc3a2 | -
Y+LAT2 Utilized transport | l-cysteine [cytosol] + sodium [extracellular space] + l-tyrosine [extracellular space] => l-tyrosine [cytosol] + l-cysteine [extracellular space] + sodium [cytosol] | several | - | Slc7a6 and Slc3a2 | -
Y+LAT2 Utilized transport | l-tyrosine [cytosol] + l-cysteine [extracellular space] + sodium [extracellular space] => l-cysteine [cytosol] + sodium [cytosol] + l-tyrosine [extracellular space] | several | - | Slc7a6 and Slc3a2 | -
Y+LAT2 Utilized transport | l-cysteine [cytosol] + l-leucine [extracellular space] + sodium [extracellular space] => l-leucine [cytosol] + l-cysteine [extracellular space] + sodium [cytosol] | several | - | Slc7a6 and Slc3a2 | -
Y+LAT2 Utilized transport | l-leucine [cytosol] + l-cysteine [extracellular space] + sodium [extracellular space] => l-cysteine [cytosol] + l-leucine [extracellular space] + sodium [cytosol] | several | - | Slc7a6 and Slc3a2 | -
Y+LAT2 Utilized transport | l-cysteine [cytosol] + sodium [extracellular space] + l-proline [extracellular space] => l-proline [cytosol] + l-cysteine [extracellular space] + sodium [cytosol] | several | - | Slc7a6 and Slc3a2 | -
Y+LAT2 Utilized transport | l-proline [cytosol] + l-cysteine [extracellular space] + sodium [extracellular space] => l-cysteine [cytosol] + sodium [cytosol] + l-proline [extracellular space] | several | - | Slc7a6 and Slc3a2 | -
Y+LAT2 Utilized transport | l-cysteine [cytosol] + sodium [extracellular space] + l-valine [extracellular space] => l-valine [cytosol] + l-cysteine [extracellular space] + sodium [cytosol] | several | - | Slc7a6 and Slc3a2 | -
Y+LAT2 Utilized transport | l-valine [cytosol] + l-cysteine [extracellular space] + sodium [extracellular space] => l-cysteine [cytosol] + sodium [cytosol] + l-valine [extracellular space] | several | - | Slc7a6 and Slc3a2 | -
Y+LAT2 Utilized transport | l-cysteine [cytosol] + sodium [extracellular space] + l-homoserine [extracellular space] => l-homoserine [cytosol] + l-cysteine [extracellular space] + sodium [cytosol] | several | - | Slc7a6 and Slc3a2 | -
Y+LAT2 Utilized transport | l-homoserine [cytosol] + l-cysteine [extracellular space] + sodium [extracellular space] => l-cysteine [cytosol] + sodium [cytosol] + l-homoserine [extracellular space] | several | - | Slc7a6 and Slc3a2 | -
Y+LAT2 Utilized transport | l-cysteine [cytosol] + sodium [extracellular space] + l-isoleucine [extracellular space] => l-isoleucine [cytosol] + l-cysteine [extracellular space] + sodium [cytosol] | several | - | Slc7a6 and Slc3a2 | -
Y+LAT2 Utilized transport | l-isoleucine [cytosol] + l-cysteine [extracellular space] + sodium [extracellular space] => l-cysteine [cytosol] + sodium [cytosol] + l-isoleucine [extracellular space] | several | - | Slc7a6 and Slc3a2 | -
Amino Acid-Polyamine-Organocation (APC) TCDB:2.A.3.8.15 | l-cysteine [cytosol] + l-lysinium(1+) [extracellular space] => l-lysinium(1+) [cytosol] + l-cysteine [extracellular space] | several | - | (Slc7a6 or Slc7a9) and Slc3a2 | -
Y+LAT2 Utilized transport | l-lysinium(1+) [cytosol] + l-cysteine [extracellular space] + sodium [extracellular space] => l-cysteine [cytosol] + sodium [cytosol] + l-lysinium(1+) [extracellular space] | several | - | Slc7a6 and Slc3a2 | -
Amino Acid-Polyamine-Organocation (APC) TCDB:2.A.3.8.15 | ornithine [extracellular space] + l-cysteine [cytosol] => ornithine [cytosol] + l-cysteine [extracellular space] | several | - | (Slc7a6 or Slc7a9) and Slc3a2 | -
Y+LAT2 Utilized transport | ornithine [cytosol] + l-cysteine [extracellular space] + sodium [extracellular space] => ornithine [extracellular space] + l-cysteine [cytosol] + sodium [cytosol] | several | - | Slc7a6 and Slc3a2 | -
Amino Acid-Polyamine-Organocation (APC) TCDB:2.A.3.8.15 | l-cysteine [cytosol] + l-histidine [extracellular space] => l-histidine [cytosol] + l-cysteine [extracellular space] | several | - | (Slc7a6 or Slc7a9) and Slc3a2 | -
Y+LAT2 Utilized transport | l-histidine [cytosol] + l-cysteine [extracellular space] + sodium [extracellular space] => l-cysteine [cytosol] + sodium [cytosol] + l-histidine [extracellular space] | several | - | Slc7a6 and Slc3a2 | -
L-histidine transport in via sodium symport | sodium [extracellular space] + l-histidine [extracellular space] => l-histidine [cytosol] + sodium [cytosol] | several | - | Slc38a1 or Slc38a2 or Slc38a4 | -
L-histidine transport via diffusion and Transport of L-Histidine by y+ transporter (HISCAT1) | l-histidine [extracellular space] <=> l-histidine [cytosol] | several | - | Slc7a5 and Slc3a2 | -
Y+LAT2 Utilized transport | l-histidine [cytosol] + l-lysinium(1+) [extracellular space] <=> l-lysinium(1+) [cytosol] + l-histidine [extracellular space] | several | - | Slc7a6 and Slc3a2 | -
Y+LAT2 Utilized transport | ornithine [extracellular space] + l-histidine [cytosol] <=> ornithine [cytosol] + l-histidine [extracellular space] | several | - | Slc7a6 and Slc3a2 | -
Amino Acid-Polyamine-Organocation (APC) TCDB:2.A.3.8.15 | glycine [cytosol] + l-histidine [extracellular space] => l-histidine [cytosol] + glycine [extracellular space] | several | - | (Slc7a6 or Slc7a9) and Slc3a2 | -
glycine transport via sodium symport | glycine [extracellular space] + sodium [extracellular space] => glycine [cytosol] + sodium [cytosol] | several | - | Slc38a1 or Slc38a2 or Slc38a4 | -
Amino Acid-Polyamine-Organocation (APC) TCDB:2.A.3.8.1 | l-methionine [cytosol] + glycine [extracellular space] <=> glycine [cytosol] + l-methionine [extracellular space] | several | - | Slc7a5 | -
Amino Acid-Polyamine-Organocation (APC) TCDB:2.A.3.8.1 | l-tryptophan [cytosol] + glycine [extracellular space] <=> glycine [cytosol] + l-tryptophan [extracellular space] | several | - | Slc7a5 | -
Amino Acid-Polyamine-Organocation (APC) TCDB:2.A.3.8.1 | l-tyrosine [cytosol] + glycine [extracellular space] <=> glycine [cytosol] + l-tyrosine [extracellular space] | several | - | Slc7a5 | -
Amino Acid-Polyamine-Organocation (APC) TCDB:2.A.3.8.1 | l-leucine [cytosol] + glycine [extracellular space] <=> glycine [cytosol] + l-leucine [extracellular space] | several | - | Slc7a5 | -
Amino Acid-Polyamine-Organocation (APC) TCDB:2.A.3.8.1 | l-proline [cytosol] + glycine [extracellular space] <=> glycine [cytosol] + l-proline [extracellular space] | several | - | Slc7a5 | -
Amino Acid-Polyamine-Organocation (APC) TCDB:2.A.3.8.1 | l-valine [cytosol] + glycine [extracellular space] <=> glycine [cytosol] + l-valine [extracellular space] | several | - | Slc7a5 | -
Amino Acid-Polyamine-Organocation (APC) TCDB:2.A.3.8.1 | l-isoleucine [cytosol] + glycine [extracellular space] <=> glycine [cytosol] + l-isoleucine [extracellular space] | several | - | Slc7a5 | -
Y+LAT2 Utilized transport | glycine [cytosol] + sodium [extracellular space] + l-glutamine [extracellular space] => l-glutamine [cytosol] + glycine [extracellular space] + sodium [cytosol] | several | - | Slc7a6 and Slc3a2 | -
L-serine/L-glutamine Na-dependent exchange (Ser-L in) | l-glutamine [cytosol] + sodium [extracellular space] + l-serine [extracellular space] => l-serine [cytosol] + sodium [cytosol] + l-glutamine [extracellular space] | several | - | Slc1a5 | -
L-serine/L-glutamine Na-dependent exchange (Gln-L in) | l-serine [cytosol] + sodium [extracellular space] + l-glutamine [extracellular space] => l-glutamine [cytosol] + sodium [cytosol] + l-serine [extracellular space] | several | - | Slc1a5 | -
L-threonine/L-glutamine Na-dependent exchange (Thr-L in) | l-glutamine [cytosol] + sodium [extracellular space] + l-threonine [extracellular space] => l-threonine [cytosol] + sodium [cytosol] + l-glutamine [extracellular space] | several | - | Slc1a5 | -
L-glutamine transport via sodium symport | sodium [extracellular space] + l-glutamine [extracellular space] => l-glutamine [cytosol] + sodium [cytosol] | several | - | Slc38a1 or Slc38a2 or Slc38a4 | -
Amino Acid-Polyamine-Organocation (APC) TCDB:2.A.3.8.1 | l-methionine [cytosol] + l-glutamine [extracellular space] <=> l-glutamine [cytosol] + l-methionine [extracellular space] | several | - | Slc7a5 | -
Amino Acid-Polyamine-Organocation (APC) TCDB:2.A.3.8.1 | l-tryptophan [cytosol] + l-glutamine [extracellular space] <=> l-glutamine [cytosol] + l-tryptophan [extracellular space] | several | - | Slc7a5 | -
Amino Acid-Polyamine-Organocation (APC) TCDB:2.A.3.8.1 | l-tyrosine [cytosol] + l-glutamine [extracellular space] <=> l-glutamine [cytosol] + l-tyrosine [extracellular space] | several | - | Slc7a5 | -
Amino Acid-Polyamine-Organocation (APC) TCDB:2.A.3.8.1 | l-leucine [cytosol] + l-glutamine [extracellular space] <=> l-glutamine [cytosol] + l-leucine [extracellular space] | several | - | Slc7a5 | -
Amino Acid-Polyamine-Organocation (APC) TCDB:2.A.3.8.1 | l-proline [cytosol] + l-glutamine [extracellular space] <=> l-glutamine [cytosol] + l-proline [extracellular space] | several | - | Slc7a5 | -
Amino Acid-Polyamine-Organocation (APC) TCDB:2.A.3.8.1 | l-valine [cytosol] + l-glutamine [extracellular space] <=> l-glutamine [cytosol] + l-valine [extracellular space] | several | - | Slc7a5 | -
Amino Acid-Polyamine-Organocation (APC) TCDB:2.A.3.8.1 | l-homoserine [cytosol] + l-glutamine [extracellular space] <=> l-glutamine [cytosol] + l-homoserine [extracellular space] | several | - | Slc7a5 | -
Amino Acid-Polyamine-Organocation (APC) TCDB:2.A.3.8.1 | l-isoleucine [cytosol] + l-glutamine [extracellular space] <=> l-glutamine [cytosol] + l-isoleucine [extracellular space] | several | - | Slc7a5 | -
Y+LAT2 Utilized transport | l-glutamine [cytosol] + glycine [extracellular space] + sodium [extracellular space] => glycine [cytosol] + sodium [cytosol] + l-glutamine [extracellular space] | several | - | Slc7a6 and Slc3a2 | -
L-threonine/L-glutamine Na-dependent exchange (Gln-L in) | l-threonine [cytosol] + sodium [extracellular space] + l-glutamine [extracellular space] => l-glutamine [cytosol] + sodium [cytosol] + l-threonine [extracellular space] | several | - | Slc1a5 | -
Y+LAT2 Utilized transport | l-glutamine [cytosol] + sodium [extracellular space] + l-methionine [extracellular space] => l-methionine [cytosol] + sodium [cytosol] + l-glutamine [extracellular space] | several | - | Slc7a6 and Slc3a2 | -
Y+LAT2 Utilized transport | l-methionine [cytosol] + sodium [extracellular space] + l-glutamine [extracellular space] => l-glutamine [cytosol] + sodium [cytosol] + l-methionine [extracellular space] | several | - | Slc7a6 and Slc3a2 | -
Y+LAT2 Utilized transport | l-glutamine [cytosol] + sodium [extracellular space] + l-tryptophan [extracellular space] => l-tryptophan [cytosol] + sodium [cytosol] + l-glutamine [extracellular space] | several | - | Slc7a6 and Slc3a2 | -
Y+LAT2 Utilized transport | l-tryptophan [cytosol] + sodium [extracellular space] + l-glutamine [extracellular space] => l-glutamine [cytosol] + sodium [cytosol] + l-tryptophan [extracellular space] | several | - | Slc7a6 and Slc3a2 | -
Y+LAT2 Utilized transport | l-glutamine [cytosol] + sodium [extracellular space] + l-phenylalanine [extracellular space] => l-phenylalanine [cytosol] + sodium [cytosol] + l-glutamine [extracellular space] | several | - | Slc7a6 and Slc3a2 | -
Y+LAT2 Utilized transport | l-phenylalanine [cytosol] + sodium [extracellular space] + l-glutamine [extracellular space] => l-glutamine [cytosol] + sodium [cytosol] + l-phenylalanine [extracellular space] | several | - | Slc7a6 and Slc3a2 | -
Y+LAT2 Utilized transport | l-glutamine [cytosol] + sodium [extracellular space] + l-tyrosine [extracellular space] => l-tyrosine [cytosol] + sodium [cytosol] + l-glutamine [extracellular space] | several | - | Slc7a6 and Slc3a2 | -
Y+LAT2 Utilized transport | l-tyrosine [cytosol] + sodium [extracellular space] + l-glutamine [extracellular space] => l-glutamine [cytosol] + sodium [cytosol] + l-tyrosine [extracellular space] | several | - | Slc7a6 and Slc3a2 | -
Y+LAT2 Utilized transport | l-glutamine [cytosol] + l-leucine [extracellular space] + sodium [extracellular space] => l-leucine [cytosol] + sodium [cytosol] + l-glutamine [extracellular space] | several | - | Slc7a6 and Slc3a2 | -
Y+LAT2 Utilized transport | l-leucine [cytosol] + sodium [extracellular space] + l-glutamine [extracellular space] => l-glutamine [cytosol] + l-leucine [extracellular space] + sodium [cytosol] | several | - | Slc7a6 and Slc3a2 | -
Y+LAT2 Utilized transport | l-glutamine [cytosol] + sodium [extracellular space] + l-proline [extracellular space] => l-proline [cytosol] + sodium [cytosol] + l-glutamine [extracellular space] | several | - | Slc7a6 and Slc3a2 | -
Y+LAT2 Utilized transport | l-proline [cytosol] + sodium [extracellular space] + l-glutamine [extracellular space] => l-glutamine [cytosol] + sodium [cytosol] + l-proline [extracellular space] | several | - | Slc7a6 and Slc3a2 | -
Y+LAT2 Utilized transport | l-glutamine [cytosol] + sodium [extracellular space] + l-valine [extracellular space] => l-valine [cytosol] + sodium [cytosol] + l-glutamine [extracellular space] | several | - | Slc7a6 and Slc3a2 | -
Y+LAT2 Utilized transport | l-valine [cytosol] + sodium [extracellular space] + l-glutamine [extracellular space] => l-glutamine [cytosol] + sodium [cytosol] + l-valine [extracellular space] | several | - | Slc7a6 and Slc3a2 | -
Y+LAT2 Utilized transport | l-glutamine [cytosol] + sodium [extracellular space] + l-homoserine [extracellular space] => l-homoserine [cytosol] + sodium [cytosol] + l-glutamine [extracellular space] | several | - | Slc7a6 and Slc3a2 | -
Y+LAT2 Utilized transport | l-homoserine [cytosol] + sodium [extracellular space] + l-glutamine [extracellular space] => l-glutamine [cytosol] + sodium [cytosol] + l-homoserine [extracellular space] | several | - | Slc7a6 and Slc3a2 | -
Y+LAT2 Utilized transport | l-glutamine [cytosol] + sodium [extracellular space] + l-isoleucine [extracellular space] => l-isoleucine [cytosol] + sodium [cytosol] + l-glutamine [extracellular space] | several | - | Slc7a6 and Slc3a2 | -
Y+LAT2 Utilized transport | l-isoleucine [cytosol] + sodium [extracellular space] + l-glutamine [extracellular space] => l-glutamine [cytosol] + sodium [cytosol] + l-isoleucine [extracellular space] | several | - | Slc7a6 and Slc3a2 | -
Amino Acid-Polyamine-Organocation (APC) TCDB:2.A.3.8.15 | l-glutamine [cytosol] + l-lysinium(1+) [extracellular space] => l-lysinium(1+) [cytosol] + l-glutamine [extracellular space] | several | - | (Slc7a6 or Slc7a9) and Slc3a2 | -
Y+LAT2 Utilized transport | l-lysinium(1+) [cytosol] + sodium [extracellular space] + l-glutamine [extracellular space] => l-glutamine [cytosol] + sodium [cytosol] + l-lysinium(1+) [extracellular space] | several | - | Slc7a6 and Slc3a2 | -
Amino Acid-Polyamine-Organocation (APC) TCDB:2.A.3.8.15 | l-glutamine [cytosol] + ornithine [extracellular space] => ornithine [cytosol] + l-glutamine [extracellular space] | several | - | (Slc7a6 or Slc7a9) and Slc3a2 | -
Y+LAT2 Utilized transport | ornithine [cytosol] + sodium [extracellular space] + l-glutamine [extracellular space] => l-glutamine [cytosol] + ornithine [extracellular space] + sodium [cytosol] | several | - | Slc7a6 and Slc3a2 | -
Amino Acid-Polyamine-Organocation (APC) TCDB:2.A.3.8.15 | l-glutamine [cytosol] + l-histidine [extracellular space] => l-histidine [cytosol] + l-glutamine [extracellular space] | several | - | (Slc7a6 or Slc7a9) and Slc3a2 | -
Y+LAT2 Utilized transport | l-histidine [cytosol] + sodium [extracellular space] + l-glutamine [extracellular space] => l-glutamine [cytosol] + sodium [cytosol] + l-histidine [extracellular space] | several | - | Slc7a6 and Slc3a2 | -
Amino Acid-Polyamine-Organocation (APC) TCDB:2.A.3.8.15 | l-serine [cytosol] + l-histidine [extracellular space] => l-histidine [cytosol] + l-serine [extracellular space] | several | - | (Slc7a6 or Slc7a9) and Slc3a2 | -
Y+LAT2 Utilized transport | l-histidine [cytosol] + glycine [extracellular space] + sodium [extracellular space] => glycine [cytosol] + sodium [cytosol] + l-histidine [extracellular space] | several | - | Slc7a6 and Slc3a2 | -
Y+LAT2 Utilized transport | glycine [cytosol] + sodium [extracellular space] + l-serine [extracellular space] => l-serine [cytosol] + glycine [extracellular space] + sodium [cytosol] | several | - | Slc7a6 and Slc3a2 | -
Y+LAT2 Utilized transport | l-serine [cytosol] + glycine [extracellular space] + sodium [extracellular space] => glycine [cytosol] + sodium [cytosol] + l-serine [extracellular space] | several | - | Slc7a6 and Slc3a2 | -
Y+LAT2 Utilized transport | glycine [cytosol] + sodium [extracellular space] + l-methionine [extracellular space] => l-methionine [cytosol] + glycine [extracellular space] + sodium [cytosol] | several | - | Slc7a6 and Slc3a2 | -
Y+LAT2 Utilized transport | l-methionine [cytosol] + glycine [extracellular space] + sodium [extracellular space] => glycine [cytosol] + sodium [cytosol] + l-methionine [extracellular space] | several | - | Slc7a6 and Slc3a2 | -
Y+LAT2 Utilized transport | glycine [cytosol] + sodium [extracellular space] + l-tryptophan [extracellular space] => l-tryptophan [cytosol] + glycine [extracellular space] + sodium [cytosol] | several | - | Slc7a6 and Slc3a2 | -
Y+LAT2 Utilized transport | l-tryptophan [cytosol] + glycine [extracellular space] + sodium [extracellular space] => glycine [cytosol] + sodium [cytosol] + l-tryptophan [extracellular space] | several | - | Slc7a6 and Slc3a2 | -
Y+LAT2 Utilized transport | glycine [cytosol] + sodium [extracellular space] + l-phenylalanine [extracellular space] => l-phenylalanine [cytosol] + glycine [extracellular space] + sodium [cytosol] | several | - | Slc7a6 and Slc3a2 | -
Y+LAT2 Utilized transport | l-phenylalanine [cytosol] + glycine [extracellular space] + sodium [extracellular space] => glycine [cytosol] + sodium [cytosol] + l-phenylalanine [extracellular space] | several | - | Slc7a6 and Slc3a2 | -
Y+LAT2 Utilized transport | glycine [cytosol] + sodium [extracellular space] + l-tyrosine [extracellular space] => l-tyrosine [cytosol] + glycine [extracellular space] + sodium [cytosol] | several | - | Slc7a6 and Slc3a2 | -
Y+LAT2 Utilized transport | l-tyrosine [cytosol] + glycine [extracellular space] + sodium [extracellular space] => glycine [cytosol] + sodium [cytosol] + l-tyrosine [extracellular space] | several | - | Slc7a6 and Slc3a2 | -
Y+LAT2 Utilized transport | glycine [cytosol] + l-leucine [extracellular space] + sodium [extracellular space] => l-leucine [cytosol] + glycine [extracellular space] + sodium [cytosol] | several | - | Slc7a6 and Slc3a2 | -
Y+LAT2 Utilized transport | l-leucine [cytosol] + glycine [extracellular space] + sodium [extracellular space] => glycine [cytosol] + l-leucine [extracellular space] + sodium [cytosol] | several | - | Slc7a6 and Slc3a2 | -
Y+LAT2 Utilized transport | glycine [cytosol] + sodium [extracellular space] + l-proline [extracellular space] => l-proline [cytosol] + glycine [extracellular space] + sodium [cytosol] | several | - | Slc7a6 and Slc3a2 | -
Y+LAT2 Utilized transport | l-proline [cytosol] + glycine [extracellular space] + sodium [extracellular space] => glycine [cytosol] + sodium [cytosol] + l-proline [extracellular space] | several | - | Slc7a6 and Slc3a2 | -
Y+LAT2 Utilized transport | glycine [cytosol] + sodium [extracellular space] + l-valine [extracellular space] => l-valine [cytosol] + glycine [extracellular space] + sodium [cytosol] | several | - | Slc7a6 and Slc3a2 | -
Y+LAT2 Utilized transport | l-valine [cytosol] + glycine [extracellular space] + sodium [extracellular space] => glycine [cytosol] + sodium [cytosol] + l-valine [extracellular space] | several | - | Slc7a6 and Slc3a2 | -
Y+LAT2 Utilized transport | glycine [cytosol] + sodium [extracellular space] + l-threonine [extracellular space] => l-threonine [cytosol] + glycine [extracellular space] + sodium [cytosol] | several | - | Slc7a6 and Slc3a2 | -
Y+LAT2 Utilized transport | l-threonine [cytosol] + glycine [extracellular space] + sodium [extracellular space] => glycine [cytosol] + sodium [cytosol] + l-threonine [extracellular space] | several | - | Slc7a6 and Slc3a2 | -
Y+LAT2 Utilized transport | glycine [cytosol] + sodium [extracellular space] + l-homoserine [extracellular space] => l-homoserine [cytosol] + glycine [extracellular space] + sodium [cytosol] | several | - | Slc7a6 and Slc3a2 | -
Y+LAT2 Utilized transport | l-homoserine [cytosol] + glycine [extracellular space] + sodium [extracellular space] => glycine [cytosol] + sodium [cytosol] + l-homoserine [extracellular space] | several | - | Slc7a6 and Slc3a2 | -
Y+LAT2 Utilized transport | glycine [cytosol] + sodium [extracellular space] + l-isoleucine [extracellular space] => l-isoleucine [cytosol] + glycine [extracellular space] + sodium [cytosol] | several | - | Slc7a6 and Slc3a2 | -
Y+LAT2 Utilized transport | l-isoleucine [cytosol] + glycine [extracellular space] + sodium [extracellular space] => glycine [cytosol] + sodium [cytosol] + l-isoleucine [extracellular space] | several | - | Slc7a6 and Slc3a2 | -
Amino Acid-Polyamine-Organocation (APC) TCDB:2.A.3.8.15 | glycine [cytosol] + l-lysinium(1+) [extracellular space] => l-lysinium(1+) [cytosol] + glycine [extracellular space] | several | - | Slc7a6 and Slc3a2 | -
Y+LAT2 Utilized transport | l-lysinium(1+) [cytosol] + glycine [extracellular space] + sodium [extracellular space] => glycine [cytosol] + sodium [cytosol] + l-lysinium(1+) [extracellular space] | several | - | Slc7a6 and Slc3a2 | -
Amino Acid-Polyamine-Organocation (APC) TCDB:2.A.3.8.15 | ornithine [extracellular space] + glycine [cytosol] => ornithine [cytosol] + glycine [extracellular space] | several | - | (Slc7a6 or Slc7a9) and Slc3a2 | -
Y+LAT2 Utilized transport | ornithine [cytosol] + glycine [extracellular space] + sodium [extracellular space] => ornithine [extracellular space] + glycine [cytosol] + sodium [cytosol] | several | - | Slc7a6 and Slc3a2 | -
Amino Acid-Polyamine-Organocation (APC) TCDB:2.A.3.8.15 | ornithine [extracellular space] + l-serine [cytosol] => ornithine [cytosol] + l-serine [extracellular space] | several | - | (Slc7a6 or Slc7a9) and Slc3a2 | -
Y+LAT2 Utilized transport | ornithine [cytosol] + sodium [extracellular space] + l-serine [extracellular space] => ornithine [extracellular space] + l-serine [cytosol] + sodium [cytosol] | several | - | Slc7a6 and Slc3a2 | -
Amino Acid-Polyamine-Organocation (APC) TCDB:2.A.3.8.15 | ornithine [extracellular space] + l-methionine [cytosol] => ornithine [cytosol] + l-methionine [extracellular space] | several | - | (Slc7a6 or Slc7a9) and Slc3a2 | -
L-methionine transport in via sodium symport | sodium [extracellular space] + l-methionine [extracellular space] => l-methionine [cytosol] + sodium [cytosol] | several | - | Slc38a1 or Slc38a2 or Slc38a4 | -
L-methionine transport via diffusion (extracellular to cytosol) | l-methionine [extracellular space] <=> l-methionine [cytosol] | several | - | Slc43a1 or Slc43a2 | -
Amino Acid-Polyamine-Organocation (APC) TCDB:2.A.3.8.1 | l-methionine [cytosol] + l-serine [extracellular space] <=> l-serine [cytosol] + l-methionine [extracellular space] | several | - | Slc7a5 | -
Amino Acid-Polyamine-Organocation (APC) TCDB:2.A.3.8.1 | l-tryptophan [cytosol] + l-methionine [extracellular space] <=> l-methionine [cytosol] + l-tryptophan [extracellular space] | several | - | Slc7a5 | -
Amino Acid-Polyamine-Organocation (APC) TCDB:2.A.3.8.1 | l-tyrosine [cytosol] + l-methionine [extracellular space] <=> l-methionine [cytosol] + l-tyrosine [extracellular space] | several | - | Slc7a5 | -
Amino Acid-Polyamine-Organocation (APC) TCDB:2.A.3.8.1 | l-proline [cytosol] + l-methionine [extracellular space] <=> l-methionine [cytosol] + l-proline [extracellular space] | several | - | Slc7a5 | -
Amino Acid-Polyamine-Organocation (APC) TCDB:2.A.3.8.1 | l-valine [cytosol] + l-methionine [extracellular space] <=> l-methionine [cytosol] + l-valine [extracellular space] | several | - | Slc7a5 | -
Amino Acid-Polyamine-Organocation (APC) TCDB:2.A.3.8.1 | l-threonine [cytosol] + l-methionine [extracellular space] <=> l-methionine [cytosol] + l-threonine [extracellular space] | several | - | Slc7a5 | -
Amino Acid-Polyamine-Organocation (APC) TCDB:2.A.3.8.1 | l-homoserine [cytosol] + l-methionine [extracellular space] <=> l-methionine [cytosol] + l-homoserine [extracellular space] | several | - | Slc7a5 | -
Amino Acid-Polyamine-Organocation (APC) TCDB:2.A.3.8.1 | l-homoserine [cytosol] + l-serine [extracellular space] <=> l-serine [cytosol] + l-homoserine [extracellular space] | several | - | Slc7a5 | -
Amino Acid-Polyamine-Organocation (APC) TCDB:2.A.3.8.1 | l-homoserine [cytosol] + l-tryptophan [extracellular space] <=> l-tryptophan [cytosol] + l-homoserine [extracellular space] | several | - | Slc7a5 | -
Amino Acid-Polyamine-Organocation (APC) TCDB:2.A.3.8.1 | l-homoserine [cytosol] + l-phenylalanine [extracellular space] <=> l-phenylalanine [cytosol] + l-homoserine [extracellular space] | several | - | Slc7a5 | -
Amino Acid-Polyamine-Organocation (APC) TCDB:2.A.3.8.1 | l-homoserine [cytosol] + l-tyrosine [extracellular space] <=> l-tyrosine [cytosol] + l-homoserine [extracellular space] | several | - | Slc7a5 | -
Amino Acid-Polyamine-Organocation (APC) TCDB:2.A.3.8.1 | l-homoserine [cytosol] + l-leucine [extracellular space] <=> l-leucine [cytosol] + l-homoserine [extracellular space] | several | - | Slc7a5 and Slc3a2 | -
Amino Acid-Polyamine-Organocation (APC) TCDB:2.A.3.8.1 | l-homoserine [cytosol] + l-proline [extracellular space] <=> l-proline [cytosol] + l-homoserine [extracellular space] | several | - | Slc7a5 and Slc3a2 | -
Amino Acid-Polyamine-Organocation (APC) TCDB:2.A.3.8.1 | l-homoserine [cytosol] + l-valine [extracellular space] <=> l-valine [cytosol] + l-homoserine [extracellular space] | several | - | Slc7a5 and Slc3a2 | -
Amino Acid-Polyamine-Organocation (APC) TCDB:2.A.3.8.1 | l-homoserine [cytosol] + l-threonine [extracellular space] <=> l-threonine [cytosol] + l-homoserine [extracellular space] | several | - | Slc7a5 and Slc3a2 | -
Amino Acid-Polyamine-Organocation (APC) TCDB:2.A.3.8.1 | l-isoleucine [cytosol] + l-homoserine [extracellular space] <=> l-homoserine [cytosol] + l-isoleucine [extracellular space] | several | - | Slc7a5 and Slc3a2 | -
Y+LAT2 Utilized transport | l-homoserine [cytosol] + sodium [extracellular space] + l-serine [extracellular space] => l-serine [cytosol] + sodium [cytosol] + l-homoserine [extracellular space] | several | - | Slc7a6 and Slc3a2 | -
Y+LAT2 Utilized transport | l-serine [cytosol] + sodium [extracellular space] + l-homoserine [extracellular space] => l-homoserine [cytosol] + sodium [cytosol] + l-serine [extracellular space] | several | - | Slc7a6 and Slc3a2 | -
Y+LAT2 Utilized transport | l-homoserine [cytosol] + sodium [extracellular space] + l-methionine [extracellular space] => l-methionine [cytosol] + sodium [cytosol] + l-homoserine [extracellular space] | several | - | Slc7a6 and Slc3a2 | -
Y+LAT2 Utilized transport | l-methionine [cytosol] + sodium [extracellular space] + l-homoserine [extracellular space] => l-homoserine [cytosol] + sodium [cytosol] + l-methionine [extracellular space] | several | - | Slc7a6 and Slc3a2 | -
Y+LAT2 Utilized transport | l-homoserine [cytosol] + sodium [extracellular space] + l-tryptophan [extracellular space] => l-tryptophan [cytosol] + sodium [cytosol] + l-homoserine [extracellular space] | several | - | Slc7a6 and Slc3a2 | -
Y+LAT2 Utilized transport | l-tryptophan [cytosol] + sodium [extracellular space] + l-homoserine [extracellular space] => l-homoserine [cytosol] + sodium [cytosol] + l-tryptophan [extracellular space] | several | - | Slc7a6 and Slc3a2 | -
Y+LAT2 Utilized transport | l-homoserine [cytosol] + sodium [extracellular space] + l-phenylalanine [extracellular space] => l-phenylalanine [cytosol] + sodium [cytosol] + l-homoserine [extracellular space] | several | - | Slc7a6 and Slc3a2 | -